GCF_000203855.3_ASM20385v3_genomic (zimmmermann-kogadeeva-group/GEMsembler): capsiconiate biosynthesis
Organism: an organism or community that the file does not name
7 reactions and 3 genes.

1. 4-Hydroxycinnamyl aldehyde:NADP+ oxidoreductase (CoA-hydroxycinnamoylating) (rxn01181_c0), EC 1.2.1.44
   H+ + NADPH + 4-Coumaroyl-CoA <-> NADP + CoA + p-Coumaraldehyde  (cytosol)
   Genes: NC_004567.2_2758537_2759556 or NC_004567.2_2681149_2680124

2. Caffeic aldehyde:NADP+ oxidoreductase (CoA-caffeoylating) (rxn01425_c0), EC 1.2.1.44
   NADP + CoA + Caffeyl aldehyde <-> H+ + NADPH + Caffeoyl-CoA  (cytosol)
   Genes: NC_004567.2_2758537_2759556 or NC_004567.2_2681149_2680124

3. sinapoyl aldehyde:NADP+ oxidoreductase (CoA-sinapoylating) (rxn01589_c0), EC 1.2.1.44
   H+ + NADPH + Sinapoyl-CoA <-> NADP + CoA + Sinapaldehyde  (cytosol)
   Genes: NC_004567.2_2758537_2759556 or NC_004567.2_2681149_2680124

4. cinnamaldehyde:NADP+ oxidoreductase (CoA-cinnamoylating) (rxn01815_c0), EC 1.2.1.44
   NADP + CoA + Cinnamaldehyde <-> H+ + NADPH + Cinnamoyl-CoA  (cytosol)
   Genes: NC_004567.2_2758537_2759556 or NC_004567.2_2681149_2680124

5. coniferyl alcohol:NADP+ oxidoreductase (rxn01887_c0), EC 1.1.1.195
   NADP + Coniferol <-> H+ + NADPH + Ferulaldehyde  (cytosol)
   Genes: NC_004567.2_2681131_2680130

6. Coniferyl aldehyde:NADP+ oxidoreductase (CoA-feruloylating) (rxn01570_c0), EC 1.2.1.44
   NADP + CoA + Ferulaldehyde <-> H+ + NADPH + Feruloyl-CoA  (cytosol)
   Genes: NC_004567.2_2758537_2759556 or NC_004567.2_2681149_2680124

7. cinnamaldehyde:NADP+ oxidoreductase (CoA-cinnamoylating) (rxn04423_c0), EC 1.2.1.44
   NADPH + 5-Hydroxyferuloyl-CoA <-> NADP + CoA + 5-Hydroxyconiferaldehyde  (cytosol)
   Genes: NC_004567.2_2758537_2759556 or NC_004567.2_2681149_2680124

Genes: NC_004567.2_2758537_2759556, NC_004567.2_2681149_2680124, NC_004567.2_2681131_2680130